# Aminoacyl-tRNA biosynthesis - Wolbachia endosymbiont of Drosophila yakuba
KEGG pathway wey00970
Organism: Wolbachia endosymbiont of Drosophila yakuba (Prokaryotes > Bacteria > Alphaproteobacteria > Wolbachia)
Projected from a reference pathway through KEGG orthologs, so not all of it need apply to this organism.
Class: Genetic Information Processing > Translation

## Reactions
  L-Tyrosine => L-Tyrosyl-tRNA(Tyr). ATP + L-Tyrosine + tRNA(Tyr) <=> AMP + Diphosphate + L-Tyrosyl-tRNA(Tyr) (R02918, EC 6.1.1.1). Catalysed by tyrosyl-tRNA synthetase: tyrS (wYak_08030).
  L-Alanine => L-Alanyl-tRNA. ATP + L-Alanine + tRNA(Ala) <=> AMP + Diphosphate + L-Alanyl-tRNA (R03038, EC 6.1.1.7). Catalysed by alanyl-tRNA synthetase: alaS (wYak_05860).
  L-Arginine => L-Arginyl-tRNA(Arg). ATP + L-Arginine + tRNA(Arg) <=> AMP + Diphosphate + L-Arginyl-tRNA(Arg) (R03646, EC 6.1.1.19). Catalysed by arginyl-tRNA synthetase: argS (wYak_01410).
  L-Asparaginyl-tRNA(Asn) => L-Aspartyl-tRNA(Asn). L-Asparaginyl-tRNA(Asn) + L-Glutamate + Orthophosphate + ADP <=> L-Aspartyl-tRNA(Asn) + L-Glutamine + ATP + H2O (R04212, EC 6.3.5.6). Catalysed by aspartyl-tRNA(Asn)/glutamyl-tRNA(Gln) amidotransferase subunit A: gatA (wYak_03890); aspartyl-tRNA(Asn)/glutamyl-tRNA(Gln) amidotransferase subunit B: gatB (wYak_03280); aspartyl-tRNA(Asn)/glutamyl-tRNA(Gln) amidotransferase subunit C: wYak_00540.
  L-Cysteine => L-Cysteinyl-tRNA(Cys). ATP + L-Cysteine + tRNA(Cys) <=> AMP + Diphosphate + L-Cysteinyl-tRNA(Cys) (R03650, EC 6.1.1.16). Catalysed by cysteinyl-tRNA synthetase: cysS (wYak_03250).
  Glutaminyl-tRNA => L-Glutamyl-tRNA(Gln). Glutaminyl-tRNA + L-Glutamate + Orthophosphate + ADP <=> L-Glutamyl-tRNA(Gln) + L-Glutamine + ATP + H2O (R03905, EC 6.3.5.7). Catalysed by aspartyl-tRNA(Asn)/glutamyl-tRNA(Gln) amidotransferase subunit A: gatA; aspartyl-tRNA(Asn)/glutamyl-tRNA(Gln) amidotransferase subunit B: gatB; aspartyl-tRNA(Asn)/glutamyl-tRNA(Gln) amidotransferase subunit C: wYak_00540.
  Glycine => Glycyl-tRNA(Gly). ATP + Glycine + tRNA(Gly) <=> AMP + Diphosphate + Glycyl-tRNA(Gly) (R03654, EC 6.1.1.14). Catalysed by glycyl-tRNA synthetase alpha chain: glyQ (wYak_03180); glycyl-tRNA synthetase beta chain: glyS (wYak_03190).
  L-Histidine => L-Histidyl-tRNA(His). ATP + L-Histidine + tRNA(His) <=> AMP + Diphosphate + L-Histidyl-tRNA(His) (R03655, EC 6.1.1.21). Catalysed by histidyl-tRNA synthetase: hisS (wYak_07690).
  L-Isoleucine => L-Isoleucyl-tRNA(Ile). ATP + L-Isoleucine + tRNA(Ile) <=> AMP + Diphosphate + L-Isoleucyl-tRNA(Ile) (R03656, EC 6.1.1.5). Catalysed by isoleucyl-tRNA synthetase: ileS (wYak_01280).
  L-Leucine => L-Leucyl-tRNA. ATP + L-Leucine + tRNA(Leu) <=> AMP + Diphosphate + L-Leucyl-tRNA (R03657, EC 6.1.1.4). Catalysed by leucyl-tRNA synthetase: leuS (wYak_00390).
  L-Lysine => L-Lysyl-tRNA. ATP + L-Lysine + tRNA(Lys) <=> AMP + Diphosphate + L-Lysyl-tRNA (R03658, EC 6.1.1.6). Catalysed by lysyl-tRNA synthetase, class I: lysS (wYak_05850).
  L-Methionine => L-Methionyl-tRNA. ATP + L-Methionine + tRNA(Met) <=> AMP + Diphosphate + L-Methionyl-tRNA (R03659, EC 6.1.1.10). Catalysed by methionyl-tRNA synthetase: metG (wYak_01800).
  L-Methionyl-tRNA + 10-Formyltetrahydrofolate <=> Tetrahydrofolate + N-Formylmethionyl-tRNA (R03940, EC 2.1.2.9). Catalysed by methionyl-tRNA formyltransferase: fmt (wYak_05900).
  L-Phenylalanine => L-Phenylalanyl-tRNA(Phe). ATP + L-Phenylalanine + tRNA(Phe) <=> AMP + Diphosphate + L-Phenylalanyl-tRNA(Phe) (R03660, EC 6.1.1.20). Catalysed by phenylalanyl-tRNA synthetase alpha chain: pheS (wYak_03400); phenylalanyl-tRNA synthetase beta chain: pheT (wYak_01260).
  L-Proline => L-Prolyl-tRNA(Pro). ATP + L-Proline + tRNA(Pro) <=> AMP + Diphosphate + L-Prolyl-tRNA(Pro) (R03661, EC 6.1.1.15). Catalysed by prolyl-tRNA synthetase: proS (wYak_05440).
  L-Serine => L-Seryl-tRNA(Ser). ATP + L-Serine + tRNA(Ser) <=> AMP + Diphosphate + L-Seryl-tRNA(Ser) (R03662, EC 6.1.1.11). Catalysed by seryl-tRNA synthetase: serS (wYak_00240).
  L-Threonine => L-Threonyl-tRNA(Thr). ATP + L-Threonine + tRNA(Thr) <=> AMP + Diphosphate + L-Threonyl-tRNA(Thr) (R03663, EC 6.1.1.3). Catalysed by threonyl-tRNA synthetase: thrS (wYak_06850).
  L-Tryptophan => L-Tryptophanyl-tRNA(Trp). ATP + L-Tryptophan + tRNA(Trp) <=> AMP + Diphosphate + L-Tryptophanyl-tRNA(Trp) (R03664, EC 6.1.1.2). Catalysed by tryptophanyl-tRNA synthetase: trpS (wYak_05370).
  L-Valine => L-Valyl-tRNA(Val). ATP + L-Valine + tRNA(Val) <=> AMP + Diphosphate + L-Valyl-tRNA(Val) (R03665, EC 6.1.1.9). Catalysed by valyl-tRNA synthetase: valS (wYak_00940).
  L-Aspartate => L-Aspartyl-tRNA(Asp). tRNA(Asp) + L-Aspartate + ATP <=> L-Aspartyl-tRNA(Asp) + Diphosphate + AMP (R05577, EC 6.1.1.12). Catalysed by aspartyl-tRNA synthetase: aspS (wYak_01350).
  L-Glutamate => L-Glutamyl-tRNA(Glu). tRNA(Glu) + L-Glutamate + ATP <=> L-Glutamyl-tRNA(Glu) + Diphosphate + AMP (R05578, EC 6.1.1.17). Catalysed by glutamyl-tRNA synthetase: gltX1 (wYak_01160), gltX (wYak_05180).
  L-Serine => L-Seryl-tRNA(Sec). ATP + L-Serine + tRNA(Sec) <=> AMP + Diphosphate + L-Seryl-tRNA(Sec) (R08218, EC 6.1.1.11). Catalysed by seryl-tRNA synthetase: serS.

## Other genes on the map
  wYak_t019: tRNA-Ala [K14218]
  wYak_t003: tRNA-Arg [K14219]
  wYak_t007: tRNA-Arg [K14219]
  wYak_t013: tRNA-Arg [K14219]
  wYak_t025: tRNA-Arg [K14219]
  wYak_t016: tRNA-Asn [K14220]
  wYak_t031: tRNA-Asp [K14221]
  wYak_t033: tRNA-Cys [K14222]
  wYak_t015: tRNA-Gln [K14223]
  wYak_t030: tRNA-Glu [K14224]
  wYak_t010: tRNA-Gly [K14225]
  wYak_t017: tRNA-Gly [K14225]
  wYak_t023: tRNA-His [K14226]
  wYak_t008: tRNA-Ile [K14227]
  wYak_t001: tRNA-Leu [K14228]
  wYak_t004: tRNA-Leu [K14228]
  wYak_t005: tRNA-Leu [K14228]
  wYak_t006: tRNA-Leu [K14228]
  wYak_t022: tRNA-Leu [K14228]
  wYak_t020: tRNA-Lys [K14229]
  wYak_t014: tRNA-Met [K14230]
  wYak_t018: tRNA-Met [K14230]
  wYak_t027: tRNA-Met [K14230]
  wYak_t032: tRNA-Phe [K14231]
  wYak_t029: tRNA-Pro [K14232]
  wYak_t012: tRNA-Ser [K14233]
  wYak_t021: tRNA-Ser [K14233]
  wYak_t034: tRNA-Ser [K14233]
  wYak_t009: tRNA-Thr [K14234]
  wYak_t026: tRNA-Thr [K14234]
  wYak_t002: tRNA-Trp [K14235]
  wYak_t011: tRNA-Tyr [K14236]
  wYak_t024: tRNA-Val [K14237]
  wYak_t028: tRNA-Val [K14237]
